# Styrene degradation - Idiomarina sp. PL1-037
KEGG pathway idp00643
Organism: Idiomarina sp. PL1-037 (Prokaryotes > Bacteria > other Gammaproteobacteria > Idiomarina)
Genes are placed on KEGG's reference pathway by orthology. The organism may not use every step.
Class: Metabolism > Xenobiotics biodegradation and metabolism

[Reactions]
  Homogentisate => 4-Maleylacetoacetate. Homogentisate + Oxygen <=> 4-Maleylacetoacetate (R02519, EC 1.13.11.5). Catalysed by homogentisate 1,2-dioxygenase: U0358_06260.
  4-Maleylacetoacetate <=> 4-Fumarylacetoacetate (R03181, EC 5.2.1.2). Catalysed by maleylacetoacetate isomerase: maiA (U0358_06270).
  4-Fumarylacetoacetate => Fumarate + Acetoacetate. Acetoacetate + Fumarate <=> 4-Fumarylacetoacetate + H2O (R01364, EC 3.7.1.2). Catalysed by fumarylacetoacetate (FAA) hydrolase: U0358_06265.
  Acrylamide => Acrylic acid. Acrylic acid + Ammonia <=> Acrylamide + H2O (R05551, EC 3.5.1.4). Catalysed by amidase: U0358_10105.
  2-Phenylacetamide => Phenylacetic acid. 2-Phenylacetamide + H2O <=> Phenylacetic acid + Ammonia (R02540, EC 3.5.1.4). Catalysed by amidase: U0358_10105.
